# Metabolic pathways - Endozoicomonas sp. GU-1 (part 7 of 7)
KEGG pathway eng01100
Organism: Endozoicomonas sp. GU-1 (Prokaryotes > Bacteria > other Gammaproteobacteria > Endozoicomonas)
The steps and any description are KEGG's general ones. This genome's genes are matched to them by orthology.
Only part of this genome's gene assignments is listed here.

[Further reactions]
* Agmatine <=> N-Carbamoylputrescine. Agmatine + H2O <=> N-Carbamoylputrescine + Ammonia (R01416, EC 3.5.3.12). Catalysed by agmatine deiminase: aguA (O2T12_23440), aguA (O2T12_23910).
* Putrescine <=> N-Acetylputrescine. Acetyl-CoA + Putrescine <=> CoA + N-Acetylputrescine (R01154, EC 2.3.1.57). Catalysed by diamine N-acetyltransferase: speG (O2T12_11450).
* 3,4-Dihydroxymandelaldehyde <=> 3,4-Dihydroxyphenylethyleneglycol. 3,4-Dihydroxyphenylethyleneglycol + NAD+ <=> 3,4-Dihydroxymandelaldehyde + NADH + H+ (R04880, EC 1.1.1.1). Catalysed by alcohol dehydrogenase: O2T12_01675; S-(hydroxymethyl)glutathione dehydrogenase / alcohol dehydrogenase: O2T12_11645; acetaldehyde dehydrogenase / alcohol dehydrogenase: adhE; alcohol dehydrogenase, propanol-preferring: adhP; alcohol dehydrogenase: O2T12_24395.
* Creatinine <=> N-Methylhydantoin. Creatinine + H2O <=> N-Methylhydantoin + Ammonia (R02922, EC 3.5.4.21). Catalysed by cytosine/creatinine deaminase: codA.
* L-Glutamate 5-semialdehyde <=> L-Glutamate. L-Glutamate 5-semialdehyde + NAD+ + H2O <=> L-Glutamate + NADH + H+ (R00245, EC 1.2.1.88). Catalysed by RHH-type transcriptional regulator, proline utilization regulon repressor / proline dehydrogenase / delta 1-pyrroline-5-carboxylate dehydrogenase: putA.
* 3'-Phosphoadenylyl sulfate <=> Adenylyl sulfate. 3'-Phosphoadenylyl sulfate + H2O <=> Adenylyl sulfate + Orthophosphate (R00508, EC 3.1.3.7). Catalysed by 3'(2'), 5'-bisphosphate nucleotidase: cysQ (O2T12_02230).
* Lactose <=> alpha-D-Glucose + D-Galactose. Lactose + H2O <=> alpha-D-Glucose + D-Galactose (R01678, EC 3.2.1.23). Catalysed by beta-galactosidase: O2T12_05620, O2T12_19475.
* Raffinose <=> Sucrose. Raffinose + H2O <=> D-Galactose + Sucrose (R01103, EC 3.2.1.22). Catalysed by alpha-galactosidase: O2T12_05610.
* Melibiose <=> D-Glucose. Melibiose + H2O <=> D-Galactose + D-Glucose (R01101, EC 3.2.1.22). Catalysed by alpha-galactosidase: O2T12_05610.
* D-Gal alpha 1->6D-Gal alpha 1->6D-Glucose <=> D-Galactose. D-Gal alpha 1->6D-Gal alpha 1->6D-Glucose + H2O <=> D-Galactose + Melibiose (R05549, EC 3.2.1.22). Catalysed by alpha-galactosidase: O2T12_05610.
* Raffinose <=> Stachyose. Stachyose + H2O <=> Raffinose + D-Galactose (R03634, EC 3.2.1.22). Catalysed by alpha-galactosidase: O2T12_05610.
* sn-Glycerol 3-phosphate <=> Glycerone phosphate. sn-Glycerol 3-phosphate + NAD+ <=> Glycerone phosphate + NADH + H+ (R00842, EC 1.1.1.94). Catalysed by glycerol-3-phosphate dehydrogenase (NAD(P)+): O2T12_12645.
* sn-Glycerol 3-phosphate <=> Glycerone phosphate. sn-Glycerol 3-phosphate + NADP+ <=> Glycerone phosphate + NADPH + H+ (R00844, EC 1.1.1.94). Catalysed by glycerol-3-phosphate dehydrogenase (NAD(P)+): O2T12_12645.
* sn-Glycerol 3-phosphate <=> Glycerol. ATP + Glycerol <=> ADP + sn-Glycerol 3-phosphate (R00847, EC 2.7.1.30). Catalysed by glycerol kinase: glpK (O2T12_23605).
* sn-Glycerol 3-phosphate <=> Glycerone phosphate. sn-Glycerol 3-phosphate + FAD <=> Glycerone phosphate + FADH2 (R00848, EC 1.1.5.3). Catalysed by glycerol-3-phosphate dehydrogenase: O2T12_08960, glpA (O2T12_23615); glycerol-3-phosphate dehydrogenase subunit B: glpB (O2T12_23620); glycerol-3-phosphate dehydrogenase subunit C: glpC (O2T12_23625).
* Acylglycerone phosphate <=> O-Alkylglycerone phosphate. Acylglycerone phosphate + Long-chain alcohol <=> O-Alkylglycerone phosphate + Long-chain acid anion (R04311, EC 2.5.1.26). Catalysed by alkyldihydroxyacetonephosphate synthase: O2T12_08965.
* 1-Organyl-2-lyso-sn-glycero-3-phosphocholine <=> 1-Radyl-2-acyl-sn-glycero-3-phosphocholine. 1-Radyl-2-acyl-sn-glycero-3-phosphocholine + H2O <=> 1-Organyl-2-lyso-sn-glycero-3-phosphocholine + Carboxylate (R07387, EC 3.1.1.4). Catalysed by phospholipase A1/A2: O2T12_08240.
* N-Acetyl-D-glucosamine 6-phosphate <=> D-Glucosamine 6-phosphate. N-Acetyl-D-glucosamine 6-phosphate + H2O <=> D-Glucosamine 6-phosphate + Acetate (R02059, EC 3.5.1.25). Catalysed by N-acetylglucosamine-6-phosphate deacetylase: nagA (O2T12_22665).
* 1-Aminocyclopropane-1-carboxylate <=> 2-Oxobutanoate. 1-Aminocyclopropane-1-carboxylate + H2O <=> 2-Oxobutanoate + Ammonia (R00997, EC 3.5.99.7). Catalysed by 1-aminocyclopropane-1-carboxylate deaminase: O2T12_17230.
* Lactosylceramide <=> Globotriaosylceramide. H2O + Globotriaosylceramide <=> D-Galactose + Lactosylceramide (R05961, EC 3.2.1.22). Catalysed by alpha-galactosidase: O2T12_05610.
* Ethanolamine <=> Acetaldehyde. Ethanolamine <=> Acetaldehyde + Ammonia (R00749, EC 4.3.1.7). Catalysed by ethanolamine ammonia-lyase large subunit: eutB (O2T12_24360), O2T12_24470; ethanolamine ammonia-lyase small subunit: eutC (O2T12_24465).
* CDP-diacylglycerol <=> Phosphatidylglycerophosphate. CDP-diacylglycerol + sn-Glycerol 3-phosphate <=> CMP + Phosphatidylglycerophosphate (R01801, EC 2.7.8.5). Catalysed by CDP-diacylglycerol---glycerol-3-phosphate 3-phosphatidyltransferase: pgsA (O2T12_13770).
* Phosphatidylglycerophosphate <=> Phosphatidylglycerol. Phosphatidylglycerophosphate + H2O <=> Phosphatidylglycerol + Orthophosphate (R02029, EC 3.1.3.27). Catalysed by phosphatidylglycerophosphatase A: O2T12_20335.
* D-Glucose 6-phosphate <=> D-Glucose. ATP + D-Glucose <=> ADP + D-Glucose 6-phosphate (R00299, EC 2.7.1.2). Catalysed by glucokinase: glk.
* D-Glucose 6-phosphate <=> D-Fructose 6-phosphate (R00771, EC 5.3.1.9). Catalysed by glucose-6-phosphate isomerase: pgi.
* Lactosylceramide <=> Glucosylceramide. Lactosylceramide + H2O <=> Glucosylceramide + D-Galactose (R03355, EC 3.2.1.23). Catalysed by beta-galactosidase: O2T12_05620, O2T12_19475.
* Glutathione <=> Cys-Gly. Glutathione + H2O <=> Cys-Gly + L-Glutamate (R00494, EC 3.4.19.13). Catalysed by gamma-glutamyltranspeptidase / glutathione hydrolase: ggt (O2T12_19565).
* Cys-Gly <=> Glycine + L-Cysteine. Cys-Gly + H2O <=> L-Cysteine + Glycine (R00899, EC 3.4.11.1, 3.4.11.2). Catalysed by leucyl aminopeptidase: O2T12_09210; aminopeptidase N: pepN (O2T12_17160).
* Glutathione <=> (5-L-Glutamyl)-L-amino acid. Glutathione + L-Amino acid <=> Cys-Gly + (5-L-Glutamyl)-L-amino acid (R01262, EC 2.3.2.2). Catalysed by gamma-glutamyltranspeptidase / glutathione hydrolase: ggt.
* Glutathione <=> R-S-Glutathione. RX + Glutathione <=> Halide + R-S-Glutathione (R03522, EC 2.5.1.18). Catalysed by glutathione S-transferase: O2T12_01270, O2T12_17890, O2T12_20135.
* R-S-Glutathione <=> R-S-Cysteinylglycine. R-S-Glutathione + H2O <=> R-S-Cysteinylglycine + L-Glutamate (R03916, EC 2.3.2.2). Catalysed by gamma-glutamyltranspeptidase / glutathione hydrolase: ggt.
* R-S-Cysteinylglycine <=> S-Substituted L-cysteine. R-S-Cysteinylglycine + H2O <=> S-Substituted L-cysteine + Glycine (R04951, EC 3.4.11.1, 3.4.11.2). Catalysed by leucyl aminopeptidase: O2T12_09210; aminopeptidase N: pepN.
* Glutathione disulfide <=> Glutathione. 2 Glutathione + NADP+ <=> Glutathione disulfide + NADPH + H+ (R00115, EC 1.8.1.7). Catalysed by glutathione reductase (NADPH): gorA (O2T12_23695).
* Glutathione disulfide <=> Glutathione. Hydrogen peroxide + 2 Glutathione <=> Glutathione disulfide + 2 H2O (R00274, EC 1.11.1.9). Catalysed by glutathione peroxidase: O2T12_24055.
* Peptide <=> L-Proline. Peptide + H2O <=> L-Proline + Peptide (R00135, EC 3.4.11.5). Catalysed by proline iminopeptidase: pip (O2T12_07280).
* 4-Hydroxy-2-oxoglutarate <=> Glyoxylate. 4-Hydroxy-2-oxoglutarate <=> Pyruvate + Glyoxylate (R00470, EC 4.1.3.42). Catalysed by 2-dehydro-3-deoxyphosphogluconate aldolase / (4S)-4-hydroxy-2-oxoglutarate aldolase: O2T12_23815.
* L-Asparagine <=> L-Aspartate. L-Asparagine + H2O <=> L-Aspartate + Ammonia (R00485, EC 3.5.1.1). Catalysed by L-asparaginase: O2T12_11060.
* ITP <=> IMP. ITP + H2O <=> IMP + Diphosphate (R00720, EC 3.6.1.66). Catalysed by XTP/dITP diphosphohydrolase: rdgB; nucleoside triphosphate diphosphatase: mazG.
* ITP <=> IDP. ATP + IDP <=> ADP + ITP (R00722, EC 2.7.4.6). Catalysed by nucleoside-diphosphate kinase: ndk.
* Ethanol <=> Acetaldehyde. Ethanol + NAD+ <=> Acetaldehyde + NADH + H+ (R00754, EC 1.1.1.1). Catalysed by alcohol dehydrogenase: O2T12_01675; S-(hydroxymethyl)glutathione dehydrogenase / alcohol dehydrogenase: O2T12_11645; acetaldehyde dehydrogenase / alcohol dehydrogenase: adhE; alcohol dehydrogenase, propanol-preferring: adhP; alcohol dehydrogenase: O2T12_24395.
* D-Ribose <=> D-Ribose 5-phosphate. ATP + D-Ribose <=> ADP + D-Ribose 5-phosphate (R01051, EC 2.7.1.15). Catalysed by ribokinase: rbsK (O2T12_03030).
* ADP-ribose <=> D-Ribose 5-phosphate. ADP-ribose + H2O <=> AMP + D-Ribose 5-phosphate (R01054, EC 3.6.1.13, 3.6.1.-). Catalysed by ADP-ribose diphosphatase: O2T12_00300; ADP compounds hydrolase: nudE (O2T12_02235).
* Butanal <=> Butanoyl-CoA. Butanal + CoA + NAD+ <=> Butanoyl-CoA + NADH + H+ (R01172, EC 1.2.1.10). Catalysed by acetaldehyde dehydrogenase (acetylating): O2T12_24445; acetaldehyde dehydrogenase / alcohol dehydrogenase: adhE.
* 5-Methylcytosine <=> Thymine. 5-Methylcytosine + H2O <=> Thymine + Ammonia (R01411, EC 3.5.4.1). Catalysed by cytosine/creatinine deaminase: codA.
* Cob(I)alamin <=> Cobamide coenzyme. ATP + Cob(I)alamin <=> Triphosphate + Cobamide coenzyme (R01492, EC 2.5.1.17). Catalysed by cob(I)alamin adenosyltransferase: O2T12_18995, O2T12_24390.
* Deoxycytidine <=> dCMP. dCMP + H2O <=> Deoxycytidine + Orthophosphate (R01664, EC 3.1.3.5). Catalysed by 5'/3'-nucleotidase: surE; 5'-nucleotidase / UDP-sugar diphosphatase: O2T12_01355, ushA.
* Pyridoxal <=> Pyridoxamine. Pyridoxamine + H2O + Oxygen <=> Pyridoxal + Ammonia + Hydrogen peroxide (R01710, EC 1.4.3.5). Catalysed by pyridoxamine 5'-phosphate oxidase: pdxH.
* Pyridoxal <=> Pyridoxine. Pyridoxine + Oxygen <=> Pyridoxal + Hydrogen peroxide (R01711, EC 1.4.3.5). Catalysed by pyridoxamine 5'-phosphate oxidase: pdxH.
* (R)-S-Lactoylglutathione <=> (R)-Lactate. (R)-S-Lactoylglutathione + H2O <=> Glutathione + (R)-Lactate (R01736, EC 3.1.2.6). Catalysed by hydroxyacylglutathione hydrolase: gloB (O2T12_13555), O2T12_20035.
* O-Acetyl-L-homoserine <=> L-Homoserine. Acetyl-CoA + L-Homoserine <=> CoA + O-Acetyl-L-homoserine (R01776, EC 2.3.1.31). Catalysed by homoserine O-acetyltransferase/O-succinyltransferase: O2T12_18035, O2T12_23235.
* D-Glucosamine <=> D-Glucosamine 6-phosphate. ATP + D-Glucosamine <=> ADP + D-Glucosamine 6-phosphate (R01961, EC 2.7.1.8). Catalysed by glucosamine kinase: O2T12_21600.
* Arachidonate <=> Phosphatidylcholine. Phosphatidylcholine + H2O <=> 1-Acyl-sn-glycero-3-phosphocholine + Arachidonate (R01317, EC 3.1.1.4). Catalysed by phospholipase A1/A2: O2T12_08240.
* Nicotinamide-beta-riboside <=> Nicotinamide. Nicotinamide-beta-riboside + Orthophosphate <=> Nicotinamide + alpha-D-Ribose 1-phosphate (R02294, EC 2.4.2.1). Catalysed by purine-nucleoside phosphorylase: deoD.
* Nicotinamide-beta-riboside <=> Nicotinamide D-ribonucleotide. Nicotinamide D-ribonucleotide + H2O <=> Nicotinamide-beta-riboside + Orthophosphate (R02323, EC 3.1.3.5). Catalysed by 5'/3'-nucleotidase: surE; 5'-nucleotidase / UDP-sugar diphosphatase: O2T12_01355, ushA.
* Nicotinamide D-ribonucleotide <=> NAD+. NAD+ + H2O <=> AMP + Nicotinamide D-ribonucleotide (R00103, EC 3.6.1.22, 3.6.1.9). Catalysed by NAD+ diphosphatase: nudC; nucleoside triphosphate diphosphatase: mazG.
* Nicotinamide D-ribonucleotide <=> NAD+. ATP + Nicotinamide D-ribonucleotide <=> Diphosphate + NAD+ (R00137, EC 2.7.7.18). Catalysed by nicotinate-nucleotide adenylyltransferase: O2T12_00295.
* Nicotinamide D-ribonucleotide <=> Nicotinate D-ribonucleotide. Nicotinamide D-ribonucleotide + H2O <=> Nicotinate D-ribonucleotide + Ammonia (R02322, EC 3.5.1.42). Catalysed by nicotinamide-nucleotide amidase: O2T12_15100.
* Deoxycytidine <=> Deoxyuridine. Deoxycytidine + H2O <=> Deoxyuridine + Ammonia (R02485, EC 3.5.4.5). Catalysed by cytidine deaminase: cdd.
* Deoxyuridine <=> dUMP. ATP + Deoxyuridine <=> ADP + dUMP (R02099, EC 2.7.1.21). Catalysed by thymidine kinase: O2T12_17030.
* Deoxyuridine <=> dUMP. dUMP + H2O <=> Deoxyuridine + Orthophosphate (R02102, EC 3.1.3.5). Catalysed by 5'/3'-nucleotidase: surE; 5'-nucleotidase / UDP-sugar diphosphatase: O2T12_01355, ushA.
* Deoxyuridine <=> Uracil. Deoxyuridine + Orthophosphate <=> Uracil + 2-Deoxy-D-ribose 1-phosphate (R02484, EC 2.4.2.3, 2.4.2.4, 2.4.2.1). Catalysed by uridine phosphorylase: udp; thymidine phosphorylase: deoA; purine-nucleoside phosphorylase: deoD.
* (R)-S-Lactoylglutathione <=> Methylglyoxal. (R)-S-Lactoylglutathione <=> Glutathione + Methylglyoxal (R02530, EC 4.4.1.5). Catalysed by lactoylglutathione lyase: gloA (O2T12_17815).
* beta-D-Fructose 6-phosphate <=> alpha-D-Glucose 6-phosphate. alpha-D-Glucose 6-phosphate <=> beta-D-Fructose 6-phosphate (R02740, EC 5.3.1.9). Catalysed by glucose-6-phosphate isomerase: pgi.
* 2-Deoxy-D-ribose 5-phosphate <=> D-Glyceraldehyde 3-phosphate. 2-Deoxy-D-ribose 5-phosphate <=> D-Glyceraldehyde 3-phosphate + Acetaldehyde (R01066, EC 4.1.2.4). Catalysed by deoxyribose-phosphate aldolase: deoC (O2T12_01320).
* 2-Deoxy-D-ribose 5-phosphate <=> Deoxyribose. 2-Deoxy-D-ribose 5-phosphate + ADP <=> Deoxyribose + ATP (R02750, EC 2.7.1.15). Catalysed by ribokinase: rbsK.
* 3-Oxoacyl-[acyl-carrier protein] <=> (3R)-3-Hydroxyacyl-[acyl-carrier protein]. (3R)-3-Hydroxyacyl-[acyl-carrier protein] + NADP+ <=> 3-Oxoacyl-[acyl-carrier protein] + NADPH + H+ (R02767, EC 1.1.1.100). Catalysed by 3-oxoacyl-[acyl-carrier protein] reductase: O2T12_05960, fabG, O2T12_20185.
* (3R)-3-Hydroxyacyl-[acyl-carrier protein] <=> trans-2,3-Dehydroacyl-[acyl-carrier protein]. (3R)-3-Hydroxyacyl-[acyl-carrier protein] <=> trans-2,3-Dehydroacyl-[acyl-carrier protein] + H2O (R10208, EC 4.2.1.59). Catalysed by 3-hydroxyacyl-[acyl-carrier protein] dehydratase / trans-2-decenoyl-[acyl-carrier protein] isomerase: fabA; 3-hydroxyacyl-[acyl-carrier-protein] dehydratase: fabZ.
* UDP-N-acetylmuramoyl-L-alanine <=> UDP-N-acetylmuramoyl-L-alanyl-D-glutamate. ATP + UDP-N-acetylmuramoyl-L-alanine + D-Glutamate <=> ADP + Orthophosphate + UDP-N-acetylmuramoyl-L-alanyl-D-glutamate (R02783, EC 6.3.2.9). Catalysed by UDP-N-acetylmuramoylalanine--D-glutamate ligase: murD (O2T12_18085).
* UDP-N-acetylmuramoyl-L-alanyl-gamma-D-glutamyl-L-lysine <=> UDPMurNAc(oyl-L-Ala-D-gamma-Glu-L-Lys-D-Ala-D-Ala). ATP + UDP-N-acetylmuramoyl-L-alanyl-gamma-D-glutamyl-L-lysine + D-Alanyl-D-alanine <=> ADP + Orthophosphate + UDPMurNAc(oyl-L-Ala-D-gamma-Glu-L-Lys-D-Ala-D-Ala) (R04573, EC 6.3.2.10). Catalysed by UDP-N-acetylmuramoyl-tripeptide--D-alanyl-D-alanine ligase: O2T12_18095.
* UDPMurNAc(oyl-L-Ala-D-gamma-Glu-L-Lys-D-Ala-D-Ala) <=> MurAc(oyl-L-Ala-D-gamma-Glu-L-Lys-D-Ala-D-Ala)-diphospho-undecaprenol. UDPMurNAc(oyl-L-Ala-D-gamma-Glu-L-Lys-D-Ala-D-Ala) + di-trans,poly-cis-Undecaprenyl phosphate <=> UMP + MurAc(oyl-L-Ala-D-gamma-Glu-L-Lys-D-Ala-D-Ala)-diphospho-undecaprenol (R05629, EC 2.7.8.13). Catalysed by phospho-N-acetylmuramoyl-pentapeptide-transferase: mraY.
* MurAc(oyl-L-Ala-D-gamma-Glu-L-Lys-D-Ala-D-Ala)-diphospho-undecaprenol <=> Undecaprenyl-diphospho-N-acetylmuramoyl-(N-acetylglucosamine)-L-alanyl-gamma-D-glutamyl-L-lysyl-D-alanyl-D-alanine. MurAc(oyl-L-Ala-D-gamma-Glu-L-Lys-D-Ala-D-Ala)-diphospho-undecaprenol + UDP-N-acetyl-alpha-D-glucosamine <=> Undecaprenyl-diphospho-N-acetylmuramoyl-(N-acetylglucosamine)-L-alanyl-gamma-D-glutamyl-L-lysyl-D-alanyl-D-alanine + UDP (R05662, EC 2.4.1.227). Catalysed by UDP-N-acetylglucosamine--N-acetylmuramyl-(pentapeptide) pyrophosphoryl-undecaprenol N-acetylglucosamine transferase: murG.
* XTP <=> Xanthosine 5'-phosphate. XTP + H2O <=> Xanthosine 5'-phosphate + Diphosphate (R02720, EC 3.6.1.66). Catalysed by XTP/dITP diphosphohydrolase: rdgB.
* Pantetheine <=> Pantetheine 4'-phosphate. ATP + Pantetheine <=> ADP + Pantetheine 4'-phosphate (R02971, EC 2.7.1.33). Catalysed by type III pantothenate kinase: O2T12_03075.
* 3-Mercaptolactate <=> Mercaptopyruvate. 3-Mercaptolactate + NAD+ <=> Mercaptopyruvate + NADH + H+ (R03104, EC 1.1.1.27). Catalysed by L-lactate dehydrogenase: O2T12_19320.
* UDP-N-acetylmuramoyl-L-alanine <=> UDP-N-acetylmuramate. ATP + UDP-N-acetylmuramate + L-Alanine <=> ADP + Orthophosphate + UDP-N-acetylmuramoyl-L-alanine (R03193, EC 6.3.2.8). Catalysed by UDP-N-acetylmuramate--alanine ligase: murC (O2T12_18070).
* 2',3'-Cyclic AMP <=> 3'-AMP. 2',3'-Cyclic AMP + H2O <=> 3'-AMP (R03537, EC 3.1.4.16). Catalysed by 2',3'-cyclic-nucleotide 2'-phosphodiesterase / 3'-nucleotidase: O2T12_10480.
* 3'-AMP <=> Adenosine. 3'-AMP + H2O <=> Adenosine + Orthophosphate (R01562, EC 3.1.3.6). Catalysed by 2',3'-cyclic-nucleotide 2'-phosphodiesterase / 3'-nucleotidase: O2T12_10480; 5'/3'-nucleotidase: surE.
* 2',3'-Cyclic UMP <=> 3'-UMP. 2',3'-Cyclic UMP + H2O <=> 3'-UMP (R03538, EC 3.1.4.16). Catalysed by 2',3'-cyclic-nucleotide 2'-phosphodiesterase / 3'-nucleotidase: O2T12_10480.
* 3'-UMP <=> Uridine. 3'-UMP + H2O <=> Uridine + Orthophosphate (R01877, EC 3.1.3.6). Catalysed by 2',3'-cyclic-nucleotide 2'-phosphodiesterase / 3'-nucleotidase: O2T12_10480; 5'/3'-nucleotidase: surE.
* Carbamate <=> Carbamoyl phosphate. ATP + Carbamate <=> ADP + Carbamoyl phosphate (R01395, EC 2.7.2.2, 6.3.5.5). Catalysed by carbamate kinase: O2T12_23445, arcC; carbamoyl-phosphate synthase large subunit: carB; carbamoyl-phosphate synthase small subunit: carA.
* L-Selenocysteine <=> L-Alanine + Hydrogen selenide. L-Selenocysteine + Reduced acceptor <=> Hydrogen selenide + L-Alanine + Acceptor (R03599, EC 4.4.1.16). Catalysed by cysteine desulfurase / selenocysteine lyase: O2T12_03995.
* Hydrogen selenide <=> Selenophosphoric acid. ATP + Hydrogen selenide + H2O <=> AMP + Selenophosphoric acid + Orthophosphate (R03595, EC 2.7.9.3). Catalysed by selenide, water dikinase: selD (O2T12_06105).
* Linoleate <=> Phosphatidylcholine. Phosphatidylcholine + H2O <=> 1-Acyl-sn-glycero-3-phosphocholine + Linoleate (R07064, EC 3.1.1.4). Catalysed by phospholipase A1/A2: O2T12_08240.
* Glutaminyl-tRNA <=> L-Glutamine. ATP + L-Glutamine + tRNA(Gln) <=> AMP + Diphosphate + Glutaminyl-tRNA (R03652, EC 6.1.1.18). Catalysed by glutaminyl-tRNA synthetase: O2T12_11545.
* Glutaminyl-tRNA <=> L-Glutamyl-tRNA(Gln). Glutaminyl-tRNA + L-Glutamate + Orthophosphate + ADP <=> L-Glutamyl-tRNA(Gln) + L-Glutamine + ATP + H2O (R03905, EC 6.3.5.7). Catalysed by aspartyl-tRNA(Asn)/glutamyl-tRNA(Gln) amidotransferase subunit A: gatA (O2T12_08625); aspartyl-tRNA(Asn)/glutamyl-tRNA(Gln) amidotransferase subunit B: gatB (O2T12_08620); aspartyl-tRNA(Asn)/glutamyl-tRNA(Gln) amidotransferase subunit C: gatC (O2T12_08630).
* 2',3'-Cyclic CMP <=> 3'-CMP. 2',3'-Cyclic CMP + H2O <=> 3'-CMP (R03929, EC 3.1.4.16). Catalysed by 2',3'-cyclic-nucleotide 2'-phosphodiesterase / 3'-nucleotidase: O2T12_10480.
* 3'-CMP <=> Cytidine. 3'-CMP + H2O <=> Cytidine + Orthophosphate (R02370, EC 3.1.3.6). Catalysed by 2',3'-cyclic-nucleotide 2'-phosphodiesterase / 3'-nucleotidase: O2T12_10480; 5'/3'-nucleotidase: surE.
* 3-Hydroxyisovaleryl-CoA <=> 3-Methylcrotonyl-CoA. 3-Hydroxyisovaleryl-CoA <=> 3-Methylcrotonyl-CoA + H2O (R04137, EC 4.2.1.17). Catalysed by 3-hydroxyacyl-CoA dehydrogenase / enoyl-CoA hydratase / 3-hydroxybutyryl-CoA epimerase / enoyl-CoA isomerase: fadB.
* alpha-D-Galactosyl-(1->4)-beta-D-galactosyl-(1->4)-beta-D-glucosyl-(1<->1)-ceramide <=> Lactosylceramide. alpha-D-Galactosyl-(1->4)-beta-D-galactosyl-(1->4)-beta-D-glucosyl-(1<->1)-ceramide + H2O <=> D-Galactose + Lactosylceramide (R03618, EC 3.2.1.22). Catalysed by alpha-galactosidase: O2T12_05610.
* (2S,3S)-3-Hydroxy-2-methylbutanoyl-CoA <=> 2-Methylacetoacetyl-CoA. (2S,3S)-3-Hydroxy-2-methylbutanoyl-CoA + NAD+ <=> 2-Methylacetoacetyl-CoA + NADH + H+ (R04203, EC 1.1.1.35). Catalysed by 3-hydroxyacyl-CoA dehydrogenase / enoyl-CoA hydratase / 3-hydroxybutyryl-CoA epimerase / enoyl-CoA isomerase: fadB.
* (2S,3S)-3-Hydroxy-2-methylbutanoyl-CoA <=> 2-Methylbut-2-enoyl-CoA. (2S,3S)-3-Hydroxy-2-methylbutanoyl-CoA <=> 2-Methylbut-2-enoyl-CoA + H2O (R04204, EC 4.2.1.17). Catalysed by 3-hydroxyacyl-CoA dehydrogenase / enoyl-CoA hydratase / 3-hydroxybutyryl-CoA epimerase / enoyl-CoA isomerase: fadB.
* 2-Methylbut-2-enoyl-CoA <=> (S)-2-Methylbutanoyl-CoA. (S)-2-Methylbutanoyl-CoA + Acceptor <=> 2-Methylbut-2-enoyl-CoA + Reduced acceptor (R03172, EC 1.3.8.7). Catalysed by acyl-CoA dehydrogenase: O2T12_04120.
* L-Selenocystathionine <=> Selenohomocysteine. L-Selenocystathionine + H2O <=> Selenohomocysteine + Ammonia + Pyruvate (R04941, EC 4.4.1.13). Catalysed by cysteine-S-conjugate beta-lyase: O2T12_18795.
* Selenohomocysteine <=> L-Selenomethionine. Selenohomocysteine + 5-Methyltetrahydropteroyltri-L-glutamate <=> L-Selenomethionine + Tetrahydropteroyltri-L-glutamate (R09365, EC 2.1.1.13, 2.1.1.14). Catalysed by 5-methyltetrahydrofolate--homocysteine methyltransferase: metH; 5-methyltetrahydropteroyltriglutamate--homocysteine methyltransferase: metE.
* L-Selenomethionine <=> Selenomethionyl-tRNA(Met). ATP + L-Selenomethionine + tRNA(Met) <=> AMP + Diphosphate + Selenomethionyl-tRNA(Met) (R04773, EC 6.1.1.10). Catalysed by methionyl-tRNA synthetase: metG (O2T12_08365).
* D-Urobilinogen <=> Bilirubin beta-diglucuronide. Bilirubin beta-diglucuronide + 2 H2O + 3 Reduced acceptor <=> D-Urobilinogen + 2 D-Glucuronate + 3 Acceptor (R04979, EC 3.2.1.31). Catalysed by beta-glucuronidase: uidA.
* 2',3'-Cyclic GMP <=> Guanosine 3'-phosphate. 2',3'-Cyclic GMP + H2O <=> Guanosine 3'-phosphate (R05135, EC 3.1.4.16). Catalysed by 2',3'-cyclic-nucleotide 2'-phosphodiesterase / 3'-nucleotidase: O2T12_10480.
* Guanosine 3'-phosphate <=> Guanosine. Guanosine 3'-phosphate + H2O <=> Guanosine + Orthophosphate (R02148, EC 3.1.3.6). Catalysed by 2',3'-cyclic-nucleotide 2'-phosphodiesterase / 3'-nucleotidase: O2T12_10480; 5'/3'-nucleotidase: surE.
* trans-3-Chloroallyl aldehyde <=> trans-3-Chloro-2-propene-1-ol. trans-3-Chloro-2-propene-1-ol + NAD+ <=> trans-3-Chloroallyl aldehyde + NADH + H+ (R05233, EC 1.1.1.1). Catalysed by alcohol dehydrogenase: O2T12_01675; S-(hydroxymethyl)glutathione dehydrogenase / alcohol dehydrogenase: O2T12_11645; acetaldehyde dehydrogenase / alcohol dehydrogenase: adhE; alcohol dehydrogenase, propanol-preferring: adhP; alcohol dehydrogenase: O2T12_24395.
* cis-3-Chloroallyl aldehyde <=> cis-3-Chloro-2-propene-1-ol. cis-3-Chloro-2-propene-1-ol + NAD+ <=> cis-3-Chloroallyl aldehyde + NADH + H+ (R05234, EC 1.1.1.1). Catalysed by alcohol dehydrogenase: O2T12_01675; S-(hydroxymethyl)glutathione dehydrogenase / alcohol dehydrogenase: O2T12_11645; acetaldehyde dehydrogenase / alcohol dehydrogenase: adhE; alcohol dehydrogenase, propanol-preferring: adhP; alcohol dehydrogenase: O2T12_24395.
* 1-(1-Alkenyl)-sn-glycero-3-phosphoethanolamine <=> O-1-Alk-1-enyl-2-acyl-sn-glycero-3-phosphoethanolamine. O-1-Alk-1-enyl-2-acyl-sn-glycero-3-phosphoethanolamine + H2O <=> 1-(1-Alkenyl)-sn-glycero-3-phosphoethanolamine + Carboxylate (R07379, EC 3.1.1.4). Catalysed by phospholipase A1/A2: O2T12_08240.
* (S)-2-Aminobutanoate <=> 2-Oxobutanoate. (S)-2-Aminobutanoate + 2-Oxoglutarate <=> 2-Oxobutanoate + L-Glutamate (R10991, EC 2.6.1.42). Catalysed by branched-chain amino acid aminotransferase: O2T12_23090.
* (S)-2-Aminobutanoate <=> gamma-L-Glutamyl-L-2-aminobutyrate. ATP + L-Glutamate + (S)-2-Aminobutanoate <=> ADP + Orthophosphate + gamma-L-Glutamyl-L-2-aminobutyrate (R10993, EC 6.3.2.2). Catalysed by glutamate---cysteine ligase: O2T12_23275.
* gamma-L-Glutamyl-L-2-aminobutyrate <=> Ophthalmate. ATP + gamma-L-Glutamyl-L-2-aminobutyrate + Glycine <=> ADP + Orthophosphate + Ophthalmate (R10994, EC 6.3.2.3). Catalysed by glutathione synthase: gshB.
* H. pylori KDO2-lipid IVA <=> Stearoyl-KDO2-lipid IVA. Octadecanoyl-[acyl-carrier protein] + H. pylori KDO2-lipid IVA <=> Stearoyl-KDO2-lipid IVA + Acyl-carrier protein (R12193, EC 2.3.1.-). Catalysed by Kdo2-lipid IVA lauroyltransferase/acyltransferase: lpxL, O2T12_23070.
* Acyl-[acyl-carrier protein] + Malonyl-[acyl-carrier protein] <=> 3-Oxoacyl-[acyl-carrier protein] + CO2 + Acyl-carrier protein (R02768, EC 2.3.1.179, 2.3.1.41). Catalysed by 3-oxoacyl-[acyl-carrier-protein] synthase I: fabB; 3-oxoacyl-[acyl-carrier-protein] synthase II: fabF.

[Other genes on the map]
* ccoN (O2T12_18330): cytochrome-c oxidase, cbb3-type subunit I [K00404; EC 7.1.1.9]
* ccoO (O2T12_18335): cytochrome c oxidase cbb3-type subunit II [K00405]
* ccoP (O2T12_18345): cytochrome c oxidase cbb3-type subunit III [K00406]
* O2T12_18340: cbb3-type cytochrome c oxidase subunit 3 [K00407]
* petA (O2T12_06070): ubiquinol-cytochrome c reductase iron-sulfur subunit [K00411; EC 7.1.1.8]
* cydX (O2T12_11905): cytochrome bd-I oxidase subunit CydX [K00424; EC 7.1.1.7]
* atpB (O2T12_01095): F-type H+-transporting ATPase subunit a [K02108]
* atpE (O2T12_01100): F-type H+-transporting ATPase subunit c [K02110]
* atpA (O2T12_01115): F0F1 ATP synthase subunit alpha [K02111; EC 7.1.2.2, 7.2.2.1]
* atpD (O2T12_01125): F0F1 ATP synthase subunit beta [K02112; EC 7.1.2.2, 7.2.2.1]
* O2T12_01110: F0F1 ATP synthase subunit delta [K02113]
* atpG (O2T12_01120): F-type H+-transporting ATPase subunit gamma [K02115]
* O2T12_19640: V-type ATP synthase subunit A [K02117; EC 7.1.2.2, 7.2.2.1]
* O2T12_19675: V-type ATP synthase subunit B [K02118]
* O2T12_19670: V-type ATP synthase subunit D [K02120]
* O2T12_19665: V-type ATP synthase subunit I [K02123]
* O2T12_00595: cytochrome c oxidase assembly protein [K02258]
* coxB (O2T12_00605): cytochrome c oxidase subunit II [K02275; EC 7.1.1.9]
* nagB (O2T12_22660): glucosamine-6-phosphate deaminase [K02564; EC 3.5.99.6]
* waaC (O2T12_23135): lipopolysaccharide heptosyltransferase I [K02841; EC 2.4.99.23]
* waaF (O2T12_23130): lipopolysaccharide heptosyltransferase II [K02843; EC 2.4.99.24]
* rfaP (O2T12_20105): lipopolysaccharide core heptose(I) kinase RfaP [K02848; EC 2.7.1.235]
* O2T12_18110: penicillin-binding transpeptidase domain-containing protein [K03587; EC 3.4.16.4]
* O2T12_20495: NAD(P)/FAD-dependent oxidoreductase [K03885; EC 1.6.5.9]
* mrcB (O2T12_01500): penicillin-binding protein 1B [K05365; EC 2.4.99.28, 3.4.16.4]
* O2T12_07585: penicillin-binding protein 1A [K05366; EC 2.4.99.28, 3.4.16.4]
* mrdA (O2T12_06415): penicillin-binding protein 2 [K05515; EC 3.4.16.4]
* O2T12_06445: D-alanyl-D-alanine carboxypeptidase [K07258; EC 3.4.16.4]
* dacB (O2T12_04025): D-alanyl-D-alanine carboxypeptidase/D-alanyl-D-alanine-endopeptidase [K07259; EC 3.4.16.4, 3.4.21.-]

[Modules complete in this genome]
* Valine/isoleucine biosynthesis, pyruvate => valine / 2-oxobutanoate => isoleucine (M00019)
* Serine biosynthesis, glycerate-3P => serine (M00020)
* Cysteine biosynthesis, serine => cysteine (M00021)
* Riboflavin biosynthesis, plants and bacteria, GTP => riboflavin/FMN/FAD (M00125)
* Fumarate reductase, prokaryotes (M00150)
* De novo purine biosynthesis, PRPP + glutamine => IMP (M00048)
* Adenine ribonucleotide biosynthesis, IMP => ADP,ATP (M00049)
* Guanine ribonucleotide biosynthesis, IMP => GDP,GTP (M00050)
* De novo pyrimidine biosynthesis, glutamine (+ PRPP) => UMP (M00051)
* Pyrimidine ribonucleotide biosynthesis, UMP => UDP/UTP,CDP/CTP (M00052)
* Cytochrome c oxidase, cbb3-type (M00156)
* Deoxyribonucleotide biosynthesis, ADP/GDP/CDP/UDP => dATP/dGTP/dCTP/dUTP (M00053)
* beta-Oxidation, acyl-CoA synthesis (M00086)
* Glucuronate degradation, glucuronate => pyruvate + glyceraldehyde-3P (M00061)
* Cytochrome bd ubiquinol oxidase (M00153)
* Succinate dehydrogenase, prokaryotes (M00149)
* Citrate cycle, first carbon oxidation, oxaloacetate => 2-oxoglutarate (M00010)
* Glyoxylate cycle (M00012)
* Glycolysis, core module involving three-carbon compounds (M00002)
* Gluconeogenesis, oxaloacetate => fructose-6P (M00003)
* PRPP biosynthesis, ribose-5P => PRPP (M00005)
* Glycolysis (Embden-Meyerhof pathway), glucose => pyruvate (M00001)
* Glutathione biosynthesis, glutamate => glutathione (M00118)
* Proline biosynthesis, glutamate => proline (M00015)
* Threonine biosynthesis, aspartate => homoserine => threonine (M00018)
* Biotin biosynthesis, pimeloyl-ACP/CoA => biotin (M00123)
* Pyridoxal phosphate biosynthesis, erythrose-4P => pyridoxal-P (M00124)
* UDP-Glc biosynthesis, Glc => UDP-Glc (M00549)
* Galactose degradation, Leloir pathway, galactose => alpha-D-glucose-1P (M00632)
* UDP-Gal biosynthesis, Gal => UDP-Gal (M00554)
* Isoleucine biosynthesis, threonine => 2-oxobutanoate => isoleucine (M00570)
* F-type ATPase, prokaryotes and chloroplasts (M00157)
* Leucine biosynthesis, 2-oxoisovalerate => 2-oxoisocaproate (M00432)
* Fatty acid biosynthesis, elongation (M00083)
* CAM (Crassulacean acid metabolism), dark (M00168)
* Pyruvate oxidation, pyruvate => acetyl-CoA (M00307)
* beta-Oxidation (M00087)
* Phosphatidylethanolamine (PE) biosynthesis, PA => PS => PE (M00093)
* Arginine biosynthesis, ornithine => arginine (M00844)
* Siroheme biosynthesis, glutamyl-tRNA => siroheme (M00846)
* Glycogen degradation, glycogen => glucose-6P (M00855)
* Glycogen biosynthesis, glucose-1P => glycogen/starch (M00854)
* Lipoic acid biosynthesis, plants and bacteria, octanoyl-ACP => dihydrolipoyl-E2/H (M00881)
* Molybdenum cofactor biosynthesis, GTP => molybdenum cofactor (M00880)
* Pyrimidine deoxyribonucleotide biosynthesis, UDP => dTTP (M00938)
* Proline degradation, proline => glutamate (M00970)
* Guanine ribonucleotide degradation, GMP => Urate (M00959)
* UDP-GlcNAc biosynthesis, prokaryotes, Fru-6P => UDP-GlcNAc (M00909)
* Adenine ribonucleotide degradation, AMP => Urate (M00958)
* Aerobactin biosynthesis, lysine => aerobactin (M00918)
* Thiamine salvage pathway, HMP/HET => TMP (M00899)
* UDP-MurNAc biosynthesis, Fru-6P => UDP-MurNAc (M00995)
* Dimethylsulfoniopropionate (DMSP) degradation, cleavage pathway, DMSP => acetyl-CoA (M00991)
* UDP-QuiNAc biosynthesis, UDP-GlcNAc => UDP-QuiNAc (M01009)
* UDP-MurNAc biosynthesis, anhMurNAc => UDP-MurNAc (M00996)
* Methylcitrate cycle (M00982)
* GDP-Man biosynthesis, Fru-6P => GDP-Man (M01000)

[Related pathways]
* Glycolysis / Gluconeogenesis; Citrate cycle (TCA cycle); Pentose phosphate pathway; Pentose and glucuronate interconversions; Fructose and mannose metabolism; Galactose metabolism; Ascorbate and aldarate metabolism; Fatty acid biosynthesis; Fatty acid degradation; Ubiquinone and other terpenoid-quinone biosynthesis; Oxidative phosphorylation; Arginine biosynthesis; Purine metabolism; Pyrimidine metabolism; Alanine, aspartate and glutamate metabolism; Glycine, serine and threonine metabolism; Monobactam biosynthesis; Cysteine and methionine metabolism; Valine, leucine and isoleucine degradation; Valine, leucine and isoleucine biosynthesis; Lysine biosynthesis; Lysine degradation; Arginine and proline metabolism; Carbapenem biosynthesis; Histidine metabolism; Tyrosine metabolism; Phenylalanine metabolism; Benzoate degradation; Tryptophan metabolism; Phenylalanine, tyrosine and tryptophan biosynthesis; Novobiocin biosynthesis; beta-Alanine metabolism; Taurine and hypotaurine metabolism; Selenocompound metabolism; Cyanoamino acid metabolism; D-Amino acid metabolism; Glutathione metabolism; Starch and sucrose metabolism; Other glycan degradation; Amino sugar and nucleotide sugar metabolism; Streptomycin biosynthesis; Lipopolysaccharide biosynthesis; O-Antigen nucleotide sugar biosynthesis; Exopolysaccharide biosynthesis; Peptidoglycan biosynthesis; Teichoic acid biosynthesis; Glycerolipid metabolism; Inositol phosphate metabolism; Glycerophospholipid metabolism; Ether lipid metabolism; alpha-Linolenic acid metabolism; Sphingolipid metabolism; Pyruvate metabolism; Chloroalkane and chloroalkene degradation; Naphthalene degradation; Aminobenzoate degradation; Glyoxylate and dicarboxylate metabolism; Propanoate metabolism; Styrene degradation; Butanoate metabolism; C5-Branched dibasic acid metabolism; One carbon pool by folate; Methane metabolism; Carbon fixation by Calvin cycle; Other carbon fixation pathways; Thiamine metabolism; Riboflavin metabolism; Vitamin B6 metabolism; Nicotinate and nicotinamide metabolism; Pantothenate and CoA biosynthesis; Biotin metabolism; Lipoic acid metabolism; Folate biosynthesis; Porphyrin metabolism; Terpenoid backbone biosynthesis; Pinene, camphor and geraniol degradation; Nitrogen metabolism; Sulfur metabolism; Caprolactam degradation; Biosynthesis of various other secondary metabolites; Biosynthesis of various plant secondary metabolites; Biosynthesis of unsaturated fatty acids; Biosynthesis of siderophore group nonribosomal peptides
